One subsystem of KBase model GCF_000025485.1, a genome-scale metabolic model of Allochromatium vinosum DSM 180: 34 reactions and 28 genes.
The model file names no subsystems; reactions are grouped by the subsystem or pathway that their identifiers have in BiGG, VMH, KEGG or MetaCyc, so a group may be only a fragment of its pathway.

1. ATP:CMP phosphotransferase, EC 2.7.4.14, 2.7.4.25
   ATP + CMP + H+ <=> ADP + CDP  (cytosol)
   Genes: ALVIN_RS08155

2. 2'-Deoxycytidine diphosphate:oxidized-thioredoxin 2'-oxidoreductase, EC 1.17.4.1
   CDP + trdrd => H2O + dCDP + trdox  (cytosol)
   Genes: ALVIN_RS08220 or ALVIN_RS09175

3. ATP:dCDP phosphotransferase, EC 2.7.4.6
   ATP + dCDP <=> ADP + dCTP  (cytosol)
   Genes: ALVIN_RS06325

4. dCTP aminohydrolase, EC 3.5.4.13
   H2O + H+ + dCTP => NH3 + dUTP  (cytosol)
   Genes: ALVIN_RS08170

5. ATP:dUDP phosphotransferase, EC 2.7.4.6
   ATP + dUDP <=> ADP + dUTP  (cytosol)
   Genes: ALVIN_RS06325

6. dUTP nucleotidohydrolase, EC 3.6.1.19, 3.6.1.23
   H2O + dUTP => PPi + 2 H+ + dUMP  (cytosol)
   Genes: ALVIN_RS14930

7. 2'-Deoxyuridine 5'-monophosphate phosphohydrolase, EC 3.1.3.5
   H2O + dUMP => Phosphate + Deoxyuridine  (cytosol)
   Genes: ALVIN_RS00925 or ALVIN_RS03855

8. 5,10-Methylenetetrahydrofolate:dUMP C-methyltransferase, EC 2.1.1.45
   5-10-Methylenetetrahydrofolate + dUMP => dTMP + Dihydrofolate  (cytosol)
   Genes: ALVIN_RS07675

9. Thymidylate 5'-phosphohydrolase, EC 3.1.3.35, 3.1.3.5
   H2O + dTMP => Phosphate + Thymidine  (cytosol)
   Genes: ALVIN_RS00925

10. thymidine:phosphate deoxy-alpha-D-ribosyltransferase, EC 2.4.2.2, 2.4.2.4
   Phosphate + Thymidine <=> Thymine + deoxyribose-1-phosphate  (cytosol)
   Genes: ALVIN_RS00250

11. ATP:dTMP phosphotransferase, EC 2.7.4.12, 2.7.4.13, 2.7.4.9
   ATP + H+ + dTMP <=> ADP + dTDP  (cytosol)
   Genes: ALVIN_RS09380

12. ATP:dTDP phosphotransferase, EC 2.7.4.6
   ATP + dTDP <=> ADP + TTP  (cytosol)
   Genes: ALVIN_RS06325

13. ATP:dCMP phosphotransferase, EC 2.7.4.14, 2.7.4.25
   ATP + H+ + dCMP <=> ADP + dCDP  (cytosol)
   Genes: ALVIN_RS08155

14. NADPH:oxidized-thioredoxin oxidoreductase, EC 1.6.4.5, 1.8.1.9
   NADPH + H+ + trdox <=> NADP + trdrd  (cytosol)
   Genes: ALVIN_RS11335

15. 2'-Deoxyuridine 5'-triphosphate:oxydized-thioredoxin 2'-oxidoreductase, EC 1.17.4.2
   CTP + trdrd => H2O + dCTP + trdox  (cytosol)
   Genes: ALVIN_RS11425

16. 2'-Deoxyuridine 5'-triphosphate:oxydized-thioredoxin 2'-oxidoreductase, EC 1.17.4.2
   UTP + trdrd => H2O + dUTP + trdox  (cytosol)
   Genes: ALVIN_RS11425

17. 2'-Deoxyuridine 5'-diphosphate:oxidized-thioredoxin 2'-oxidoreductase, EC 1.17.4.1
   UDP + trdrd => H2O + dUDP + trdox  (cytosol)
   Genes: ALVIN_RS08220 or ALVIN_RS09175

18. ATP:CDP phosphotransferase, EC 2.7.4.6
   ATP + CDP <=> ADP + CTP  (cytosol)
   Genes: ALVIN_RS06325

19. UTP:ammonia ligase(ADP-forming), EC 6.3.4.2
   ATP + NH3 + UTP <=> ADP + Phosphate + CTP + 2 H+  (cytosol)
   Genes: ALVIN_RS01935

20. CTP aminohydrolase, EC 3.5.4.13
   H2O + CTP + H+ => NH3 + UTP  (cytosol)
   Genes: ALVIN_RS08170

21. UTP:L-glutamine amido-ligase (ADP-forming), EC 6.3.4.2
   H2O + ATP + L-Glutamine + UTP => ADP + Phosphate + L-Glutamate + CTP + 2 H+  (cytosol)
   Genes: ALVIN_RS01935

22. ATP:UDP phosphotransferase, EC 2.7.4.6
   ATP + UDP <=> ADP + UTP  (cytosol)
   Genes: ALVIN_RS06325

23. 2'-Deoxycytidine 5'-monophosphate phosphohydrolase, EC 3.1.3.-, 3.1.3.5
   H2O + dCMP => Phosphate + Deoxycytidine  (cytosol)
   Genes: ALVIN_RS00925

24. Orotidine-5'-phosphate:diphosphate phospho-alpha-D-ribosyl-transferase, EC 2.4.2.10
   PRPP + Orotate => PPi + H+ + Orotidylic acid  (cytosol)
   Genes: ALVIN_RS15135

25. orotidine-5'-phosphate carboxy-lyase (UMP-forming), EC 4.1.1.23
   H+ + Orotidylic acid => CO2 + UMP  (cytosol)
   Genes: ALVIN_RS11400

26. Uridine 5'-monophosphate phosphohydrolase, EC 3.1.3.5
   H2O + UMP => Phosphate + Uridine  (cytosol)
   Genes: ALVIN_RS00925

27. ATP:UMP phosphotransferase, EC 2.7.4.14, 2.7.4.22, 2.7.4.4
   ATP + H+ + UMP => ADP + UDP  (cytosol)

28. (S)-Dihydroorotate amidohydrolase, EC 3.5.2.3
   H2O + S-Dihydroorotate <=> H+ + N-Carbamoyl-L-aspartate  (cytosol)
   Genes: ALVIN_RS01025 and ALVIN_RS05600

29. Cytidine-5'-monophosphate phosphohydrolase, EC 3.1.3.5, 3.1.3.91
   H2O + CMP => Phosphate + Cytidine  (cytosol)
   Genes: ALVIN_RS00925

30. ITP:cytidine 5'-phosphotransferase, EC 2.7.1.48
   ITP + Cytidine <=> CMP + H+ + IDP  (cytosol)
   Genes: ALVIN_RS08155

31. uracil hydro-lyase (adding D-ribose 5-phosphate;pseudouridine-5'-phosphate-forming), EC 3.2.-.-, 4.2.1.70
   Uracil + ribose-5-phosphate => H2O + Pseudouridine 5'-phosphate  (cytosol)
   Genes: (ALVIN_RS02515 and ALVIN_RS07945) or (ALVIN_RS03945 and ALVIN_RS10915 and ALVIN_RS01730 and ALVIN_RS03605)

32. UMP:diphosphate phospho-alpha-D-ribosyltransferase, EC 2.4.2.9
   Uracil + PRPP => PPi + H+ + UMP  (cytosol)
   Genes: ALVIN_RS01015

33. hydrogen-carbonate:L-glutamine amido-ligase (ADP-forming, carbamate-phosphorylating), EC 6.3.5.5
   H2O + 2 ATP + L-Glutamine + H2CO3 => 2 ADP + Phosphate + L-Glutamate + 2 H+ + Carbamoylphosphate  (cytosol)
   Genes: ALVIN_RS03525 and ALVIN_RS03530

34. Carbamoyl-phosphate:L-aspartate carbamoyltransferase, EC 2.1.3.2
   L-Aspartate + Carbamoylphosphate => Phosphate + H+ + N-Carbamoyl-L-aspartate  (cytosol)
   Genes: ALVIN_RS01020

Subsystem: Pyrimidine metabolism